Path2Models BMID000000140492: Glucosinolate biosynthesis
Organism: Prochlorococcus marinus (strain MIT 9313)
3 reactions and 1 gene.
The model assigns no subsystems; reactions are grouped by the KEGG pathway of their KEGG reaction, so a group may be only a fragment of its pathway. Arrows are two-way because the pipeline did not curate directions.

- 3-methyl-2-oxobutanoate + L-glutamate <=> L-valine zwitterion + 2-oxoglutarate in the intracellular. L-Valine:2-oxoglutarate aminotransferase (EC 2.6.1.42, 2.6.1.6), encoded by PMT0728. KEGG R01214.
- 2-oxoglutarate + L-isoleucine zwitterion <=> (S)-3-methyl-2-oxovalerate + L-glutamate in the intracellular. L-Isoleucine:2-oxoglutarate aminotransferase (EC 2.6.1.42, 2.6.1.67), encoded by PMT0728. KEGG R02199.
- 4-methyl-2-oxopentanoate + L-glutamate <=> L-leucine zwitterion + 2-oxoglutarate in the intracellular. L-Leucine:2-oxoglutarate aminotransferase (EC 2.6.1.42, 2.6.1.6, 2.6.1.67), encoded by PMT0728. KEGG R01090.